847.8 (emmamglass/ProbioticsAndWomensHealth): Starch and sucrose metabolism
Organism: Oxalobacter formigenes
4 reactions and 6 genes.
The model file names no subsystems; reactions are grouped by the subsystem or pathway that their identifiers have in BiGG, VMH, KEGG or MetaCyc, so a group may be only a fragment of its pathway.
Gene identifiers with a prefix, such as ofo:BRW83_0686, appear to be sequence matches in KEGG and can belong to other species.

1. 1,4-alpha-D-Glucan:orthophosphate alpha-D-glucosyltransferase (rxn31426_c), EC 2.4.1.1
   Glucose-1-phosphate + Amylose <=> Starch + Phosphate  (cytosol)
   Genes: ofo:BRW83_0686 or ofo:BRW83_0232

2. Adenosine Diphosphate Glucose Pyrophosphorylase (rxn19776_c), EC 2.7.7.27
   ATP + Glucose-1-phosphate => ADPglucose + PPi  (cytosol)
   Genes: ofo:BRW83_0684

3. R06228 (rxn38812_c), EC 3.1.3.12
   Trehalose 6-phosphate + H2O <=> TRHL + Phosphate  (cytosol)
   Genes: msao:MYCSP_02465 or ofo:BRW83_1820

4. Cellobiose:Phosphate Alpha-D-Glucosyltransferase (rxn15098_c), EC 2.4.1.20
   Glucose-1-phosphate + beta-D-Glucose => beta-Cellobiose + Phosphate  (cytosol)
   Genes: aprs:BI364_09025